Cardiolipin Biosynthesis CL(14:1(9Z)/15:0/16:0/20:0) (SMP0097125, PW098148)

Organism: Drosophila melanogaster
Category: Metabolite Pathway / Metabolic

Summary:
Cardiolipin (CL) is an important component of the inner mitochondrial membrane where it constitutes about 20% of the total lipid composition. It is essential for the optimal function of numerous enzymes that are involved in mitochondrial energy metabolism (Wikipedia). Cardiolipin biosynthesis occurs mainly in the mitochondria, but there also exists an alternative synthesis route for CDP-diacylglycerol that takes place in the endoplasmic reticulum. This second route may supplement this pathway. All membrane-localized enzymes are coloured dark green in the image. First, dihydroxyacetone phosphate (or glycerone phosphate) from glycolysis is used by the cytosolic enzyme glycerol-3-phosphate dehydrogenase [NAD(+)] to synthesize sn-glycerol 3-phosphate. Second, the mitochondrial outer membrane enzyme glycerol-3-phosphate acyltransferase esterifies an acyl-group to the sn-1 position of sn-glycerol 3-phosphate to form 1-acyl-sn-glycerol 3-phosphate (lysophosphatidic acid or LPA). Third, the enzyme 1-acyl-sn-glycerol-3-phosphate acyltransferase converts LPA into phosphatidic acid (PA or 1,2-diacyl-sn-glycerol 3-phosphate) by esterifying an acyl-group to the sn-2 position of the glycerol backbone. PA is then transferred to the inner mitochondrial membrane to continue cardiolipin synthesis. Fourth, magnesium-dependent phosphatidate cytidylyltransferase catalyzes the conversion of PA into CDP-diacylglycerol. Fifth, CDP-diacylglycerol--glycerol-3-phosphate 3-phosphatidyltransferase synthesizes phosphatidylglycerophosphate (PGP). Sixth, phosphatidylglycerophosphatase and protein-tyrosine phosphatase dephosphorylates PGP to form phosphatidylglycerol (PG). Last, cardiolipin synthase catalyzes the synthesis of cardiolipin by transferring a phosphatidyl group from a second CDP-diacylglycerol to PG. It requires a divalent metal cation cofactor.

Proteins:
Phosphatidate cytidylyltransferase (CdsA-RA, B6IDT4); BcDNA.GH07066 (mino, Q9Y137); 1-acyl-sn-glycerol-3-phosphate acyltransferase (Agpat1, Q9VYJ4); Glycerol-3-phosphate dehydrogenase [NAD(+)], cytoplasmic (Gpdh, Q9VML0); CDP-diacylglycerol--glycerol-3-phosphate 3-phosphatidyltransferase (PL D, Q9VE36); Phosphatidylglycerophosphatase and protein-tyrosine phosphatase 1 (PTPMT1, Q9VCI6); Probable cardiolipin synthase (CMP-forming) (CLS, Q9VBN4)

Metabolites:
CDP-DG(14:1(9Z)/15:0); CDP-DG(16:0/20:0); CL(14:1(9Z)/15:0/16:0/20:0); Coenzyme A; Cytidine monophosphate; Cytidine triphosphate; Dihydroxyacetone phosphate; Glycerol 3-phosphate; Hydrogen Ion; LPA(14:1(9Z)/0:0); Myristoleoyl-CoA; NAD; NADH; PA(14:1(9Z)/15:0); PG(14:1(9Z)/15:0); PGP(14:1(9Z)/15:0); Pentadecanoyl-CoA; Phosphate; Pyrophosphate; Water

Reactions:
1. NADH + Dihydroxyacetone phosphate + Hydrogen Ion => NAD + Glycerol 3-phosphate; catalyst: Glycerol-3-phosphate dehydrogenase [NAD(+)], cytoplasmic (Gpdh)
2. Myristoleoyl-CoA + Glycerol 3-phosphate => Coenzyme A + LPA(14:1(9Z)/0:0); catalyst: BcDNA.GH07066 (mino)
3. Pentadecanoyl-CoA + LPA(14:1(9Z)/0:0) => Coenzyme A + PA(14:1(9Z)/15:0); catalyst: 1-acyl-sn-glycerol-3-phosphate acyltransferase (Agpat1)
4. Transport: PA(14:1(9Z)/15:0) [Mitochondrial Outer Membrane] => PA(14:1(9Z)/15:0) [Mitochondrial Inner Membrane]
5. Cytidine triphosphate + PA(14:1(9Z)/15:0) => CDP-DG(14:1(9Z)/15:0) + Pyrophosphate; catalyst: Phosphatidate cytidylyltransferase (CdsA-RA); EC 2.7.7.41
6. CDP-DG(14:1(9Z)/15:0) + Glycerol 3-phosphate => Cytidine monophosphate + PGP(14:1(9Z)/15:0); catalyst: CDP-diacylglycerol--glycerol-3-phosphate 3-phosphatidyltransferase (PL D); EC 2.7.8.5
7. Water + PGP(14:1(9Z)/15:0) => PG(14:1(9Z)/15:0) + Phosphate; catalyst: Phosphatidylglycerophosphatase and protein-tyrosine phosphatase 1 (PTPMT1)
8. CDP-DG(16:0/20:0) + PG(14:1(9Z)/15:0) => Cytidine monophosphate + CL(14:1(9Z)/15:0/16:0/20:0); catalyst: Probable cardiolipin synthase (CMP-forming) (CLS)

Linked pathways:
Glycolysis via Dihydroxyacetone phosphate

References:
PMID 21676256, PMID 22409430, PMID 21985965, PMID 10731132, PMID 12537568, PMID 12537572